# Biosynthesis of secondary metabolites - Winslowiella toletana (part 3 of 3)
KEGG pathway eto01110
Organism: Winslowiella toletana (Prokaryotes > Bacteria > Enterobacteria > Winslowiella)
Genes are placed on KEGG's reference pathway by orthology. The organism may not use every step.

[Further reactions]
  S-Adenosylmethioninamine + Putrescine <=> Spermidine. S-Adenosylmethioninamine + Putrescine <=> 5'-Methylthioadenosine + Spermidine (R01920, EC 2.5.1.16). Catalysed by spermidine synthase: speE (RIN69_04370).
  sn-Glycerol 3-phosphate <=> Glycerone phosphate. sn-Glycerol 3-phosphate + NAD+ <=> Glycerone phosphate + NADH + H+ (R00842, EC 1.1.1.94). Catalysed by glycerol-3-phosphate dehydrogenase (NAD(P)+): gpsA (RIN69_21755).
  sn-Glycerol 3-phosphate <=> Glycerone phosphate. sn-Glycerol 3-phosphate + NADP+ <=> Glycerone phosphate + NADPH + H+ (R00844, EC 1.1.1.94). Catalysed by glycerol-3-phosphate dehydrogenase (NAD(P)+): gpsA.
  sn-Glycerol 3-phosphate <=> Glycerone phosphate. sn-Glycerol 3-phosphate + FAD <=> Glycerone phosphate + FADH2 (R00848, EC 1.1.5.3). Catalysed by glycerol-3-phosphate dehydrogenase: glpD (RIN69_01470).
  sn-Glycerol 3-phosphate <=> 1-Acyl-sn-glycerol 3-phosphate. sn-Glycerol 3-phosphate + Acyl-CoA <=> 1-Acyl-sn-glycerol 3-phosphate + CoA (R00851, EC 2.3.1.15). Catalysed by glycerol-3-phosphate O-acyltransferase: plsB (RIN69_20720).
  sn-Glycerol 3-phosphate <=> 1-Acyl-sn-glycerol 3-phosphate. Acyl phosphate + sn-Glycerol 3-phosphate <=> 1-Acyl-sn-glycerol 3-phosphate + Orthophosphate (R12241, EC 2.3.1.275). Catalysed by acyl phosphate:glycerol-3-phosphate acyltransferase: plsY (RIN69_19075).
  D-Ribulose 5-phosphate <=> D-Xylulose 5-phosphate (R01529, EC 5.1.3.1). Catalysed by ribulose-phosphate 3-epimerase: rpe (RIN69_01665).
  2-Polyprenyl-6-methoxyphenol <=> 2-Polyprenyl-6-methoxy-1,4-benzoquinone. 2-Polyprenyl-6-methoxyphenol + Oxygen <=> 2-Polyprenyl-6-methoxy-1,4-benzoquinone + H2O (R08773, EC 1.14.13.-). Catalysed by 2-octaprenyl-6-methoxyphenol hydroxylase: ubiH.
  2-Polyprenyl-6-methoxy-1,4-benzoquinone <=> 2-Polyprenyl-3-methyl-6-methoxy-1,4-benzoquinone. 2-Polyprenyl-6-methoxy-1,4-benzoquinone + S-Adenosyl-L-methionine <=> 2-Polyprenyl-3-methyl-6-methoxy-1,4-benzoquinone + S-Adenosyl-L-homocysteine (R08774). Catalysed by demethylmenaquinone methyltransferase / 2-methoxy-6-polyprenyl-1,4-benzoquinol methylase: ubiE.
  2-Polyprenyl-3-methyl-6-methoxy-1,4-benzoquinone <=> 2-Polyprenyl-3-methyl-5-hydroxy-6-methoxy-1,4-benzoquinone. 2-Polyprenyl-3-methyl-6-methoxy-1,4-benzoquinone + Reduced acceptor + Oxygen <=> 2-Polyprenyl-3-methyl-5-hydroxy-6-methoxy-1,4-benzoquinone + Acceptor + H2O (R08775, EC 1.14.13.-). Catalysed by 3-demethoxyubiquinol 3-hydroxylase: ubiF.
  D-Fructose 6-phosphate <=> D-Fructose 1,6-bisphosphate. ATP + D-Fructose 6-phosphate <=> ADP + D-Fructose 1,6-bisphosphate (R00756, EC 2.7.1.11). Catalysed by 6-phosphofructokinase 1: RIN69_04740, pfkA (RIN69_21715).
  D-Fructose 1,6-bisphosphate <=> Glycerone phosphate + D-Glyceraldehyde 3-phosphate (R01068, EC 4.1.2.13). Catalysed by fructose-bisphosphate aldolase, class II: fbaA (RIN69_18345); fructose-bisphosphate aldolase, class I: fbaB (RIN69_14980).
  D-Glyceraldehyde 3-phosphate <=> Glycerone phosphate (R01015, EC 5.3.1.1). Catalysed by triosephosphate isomerase (TIM): RIN69_16370, tpiA (RIN69_21700).
  D-Glyceraldehyde 3-phosphate <=> 3-Phospho-D-glyceroyl phosphate. D-Glyceraldehyde 3-phosphate + Orthophosphate + NAD+ <=> 3-Phospho-D-glyceroyl phosphate + NADH + H+ (R01061, EC 1.2.1.12). Catalysed by glyceraldehyde 3-phosphate dehydrogenase (phosphorylating): gapA (RIN69_12775).
  D-Glyceraldehyde 3-phosphate + D-Fructose 6-phosphate <=> D-Erythrose 4-phosphate + D-Xylulose 5-phosphate. D-Fructose 6-phosphate + D-Glyceraldehyde 3-phosphate <=> D-Erythrose 4-phosphate + D-Xylulose 5-phosphate (R01067, EC 2.2.1.1). Catalysed by transketolase: tkt (RIN69_16395), tkt (RIN69_18360).
  D-Glyceraldehyde 3-phosphate + Sedoheptulose 7-phosphate <=> D-Xylulose 5-phosphate + D-Ribose 5-phosphate. Sedoheptulose 7-phosphate + D-Glyceraldehyde 3-phosphate <=> D-Ribose 5-phosphate + D-Xylulose 5-phosphate (R01641, EC 2.2.1.1). Catalysed by transketolase: tkt.
  D-Ribose 5-phosphate <=> 5-Phospho-alpha-D-ribose 1-diphosphate. ATP + D-Ribose 5-phosphate <=> AMP + 5-Phospho-alpha-D-ribose 1-diphosphate (R01049, EC 2.7.6.1). Catalysed by ribose-phosphate pyrophosphokinase: prs (RIN69_10170).
  D-Ribose 5-phosphate <=> D-Ribulose 5-phosphate (R01056, EC 5.3.1.6). Catalysed by ribose 5-phosphate isomerase A: rpiA (RIN69_18320); ribose 5-phosphate isomerase B: rpiB (RIN69_16385).
  D-Glyceraldehyde 3-phosphate + Sedoheptulose 7-phosphate <=> D-Erythrose 4-phosphate + D-Fructose 6-phosphate. Sedoheptulose 7-phosphate + D-Glyceraldehyde 3-phosphate <=> D-Erythrose 4-phosphate + D-Fructose 6-phosphate (R08575, EC 2.2.1.2). Catalysed by transaldolase: tal (RIN69_03560), tal (RIN69_16390).
  D-Fructose 6-phosphate <=> D-Fructose 1,6-bisphosphate. D-Fructose 1,6-bisphosphate + H2O <=> D-Fructose 6-phosphate + Orthophosphate (R00762, EC 3.1.3.11). Catalysed by fructose-1,6-bisphosphatase II: glpX (RIN69_21675); fructose-1,6-bisphosphatase I: fbp (RIN69_19675).
  2-Oxoadipate <=> Glutaryl-CoA. 2-Oxoadipate + CoA + NAD+ <=> Glutaryl-CoA + CO2 + NADH + H+ (R01933, EC 1.2.1.-). Catalysed by dihydrolipoyl dehydrogenase: lpdA; 2-oxoglutarate dehydrogenase E2 component (dihydrolipoamide succinyltransferase): odhB.
  Indole <=> L-Tryptophan. L-Serine + Indole <=> L-Tryptophan + H2O (R00674, EC 4.2.1.20). Catalysed by tryptophan synthase alpha chain: trpA; tryptophan synthase beta chain: trpB.
  S-Adenosyl-L-methionine <=> S-Adenosylmethioninamine. S-Adenosyl-L-methionine + H+ <=> S-Adenosylmethioninamine + CO2 (R00178, EC 4.1.1.50). Catalysed by S-adenosylmethionine decarboxylase: speD (RIN69_04365).
  Shikimate <=> 3-Dehydroshikimate. Shikimate + PQQ <=> 3-Dehydroshikimate + PQQH2 (R02415, EC 1.1.5.8). Catalysed by quinate dehydrogenase (quinone): RIN69_11615.
  Urea <=> Urea-1-carboxylate. ATP + Urea + HCO3- <=> ADP + Orthophosphate + Urea-1-carboxylate (R00774, EC 6.3.4.6). Catalysed by urea/guanidine carboxylase: uca (RIN69_03480).
  Urea-1-carboxylate <=> CO2. Urea-1-carboxylate + H2O <=> 2 CO2 + 2 Ammonia (R00005, EC 3.5.1.54). Catalysed by allophanate hydrolase: atzF (RIN69_03485).
  L-Arginine <=> Agmatine. L-Arginine <=> Agmatine + CO2 (R00566, EC 4.1.1.19). Catalysed by arginine decarboxylase: speA (RIN69_18445).
  Agmatine <=> Putrescine. Agmatine + H2O <=> Putrescine + Urea (R01157, EC 3.5.3.11). Catalysed by agmatinase: speB (RIN69_18440).
  Agmatine <=> N-Carbamoylputrescine. Agmatine + H2O <=> N-Carbamoylputrescine + Ammonia (R01416, EC 3.5.3.12). Catalysed by agmatine deiminase: aguA (RIN69_06180).
  Prephenate <=> 3-(4-Hydroxyphenyl)pyruvate. Prephenate + NAD+ <=> 3-(4-Hydroxyphenyl)pyruvate + CO2 + NADH + H+ (R01728, EC 1.3.1.12). Catalysed by chorismate mutase / prephenate dehydrogenase: tyrA.
  Isocitrate <=> Oxalosuccinate. Isocitrate + NADP+ <=> Oxalosuccinate + NADPH + H+ (R01899, EC 1.1.1.42). Catalysed by isocitrate dehydrogenase: icd (RIN69_09645).
  Oxalosuccinate <=> 2-Oxoglutarate. Oxalosuccinate <=> 2-Oxoglutarate + CO2 (R00268, EC 1.1.1.42). Catalysed by isocitrate dehydrogenase: icd.
  (S)-Malate <=> Oxaloacetate. (S)-Malate + Quinone <=> Oxaloacetate + Hydroquinone (R00361, EC 1.1.5.4). Catalysed by malate dehydrogenase (quinone): RIN69_00635.
  (S)-Malate <=> Fumarate. (S)-Malate <=> Fumarate + H2O (R01082, EC 4.2.1.2). Catalysed by fumarate hydratase, class II: fumC (RIN69_11095).
  D-Glucose 1-phosphate <=> alpha-D-Glucose 6-phosphate (R00959, EC 5.4.2.2). Catalysed by phosphoglucomutase: pgm (RIN69_06945).
  alpha-D-Glucose 6-phosphate <=> beta-D-Glucose 6-phosphate (R02739, EC 5.1.3.15, 5.3.1.9). Catalysed by glucose-6-phosphate 1-epimerase: RIN69_12780; glucose-6-phosphate isomerase: pgi (RIN69_20800).
  beta-D-Glucose 6-phosphate <=> D-Glucono-1,5-lactone 6-phosphate. beta-D-Glucose 6-phosphate + NADP+ <=> D-Glucono-1,5-lactone 6-phosphate + NADPH + H+ (R02736, EC 1.1.1.363, 1.1.1.49). Catalysed by glucose-6-phosphate 1-dehydrogenase: zwf (RIN69_13255).
  D-Glucono-1,5-lactone 6-phosphate <=> 6-Phospho-D-gluconate. D-Glucono-1,5-lactone 6-phosphate + H2O <=> 6-Phospho-D-gluconate (R02035, EC 3.1.1.31). Catalysed by 6-phosphogluconolactonase: pgl (RIN69_07535), RIN69_20240.
  6-Phospho-D-gluconate <=> D-Ribulose 5-phosphate. 6-Phospho-D-gluconate + NADP+ <=> D-Ribulose 5-phosphate + CO2 + NADPH + H+ (R01528, EC 1.1.1.44). Catalysed by 6-phosphogluconate dehydrogenase: gndA (RIN69_14765).
  6-Phospho-D-gluconate <=> D-Ribulose 5-phosphate. 6-Phospho-D-gluconate + NAD+ <=> D-Ribulose 5-phosphate + CO2 + NADH + H+ (R10221, EC 1.1.1.343). Catalysed by 6-phosphogluconate dehydrogenase: gndA.
  beta-D-Glucose 6-phosphate <=> D-Glucono-1,5-lactone 6-phosphate. beta-D-Glucose 6-phosphate + NAD+ <=> D-Glucono-1,5-lactone 6-phosphate + NADH + H+ (R10907, EC 1.1.1.363). Catalysed by glucose-6-phosphate 1-dehydrogenase: zwf.
  alpha-D-Glucose 6-phosphate <=> beta-D-Fructose 6-phosphate (R02740, EC 5.3.1.9). Catalysed by glucose-6-phosphate isomerase: pgi.
  alpha-D-Glucose 6-phosphate <=> D-Fructose 6-phosphate (R13199, EC 5.3.1.9). Catalysed by glucose-6-phosphate isomerase: pgi.
  D-Glucose 1-phosphate <=> D-Glucose 6-phosphate (R08639, EC 5.4.2.2). Catalysed by phosphoglucomutase: pgm.
  D-Glucose 6-phosphate <=> D-Glucose. ATP + D-Glucose <=> ADP + D-Glucose 6-phosphate (R00299, EC 2.7.1.2). Catalysed by glucokinase: glk (RIN69_16140).
  D-Glucose <=> D-Glucono-1,5-lactone. D-Glucose + Quinone <=> D-Glucono-1,5-lactone + Hydroquinone (R00305, EC 1.1.5.9). Catalysed by glucose dehydrogenase: RIN69_00820, RIN69_05075, RIN69_19440.
  D-Gluconic acid <=> 6-Phospho-D-gluconate. ATP + D-Gluconic acid <=> ADP + 6-Phospho-D-gluconate (R01737, EC 2.7.1.12). Catalysed by gluconokinase: gntK (RIN69_01425).
  D-Glucose <=> D-Glucono-1,5-lactone. D-Glucose + Ubiquinone <=> D-Glucono-1,5-lactone + Ubiquinol (R06620, EC 1.1.5.2). Catalysed by quinoprotein glucose dehydrogenase: RIN69_11480, RIN69_14645.
  D-Glucose 6-phosphate <=> D-Fructose 6-phosphate (R00771, EC 5.3.1.9). Catalysed by glucose-6-phosphate isomerase: pgi.
  1D-myo-Inositol 3-phosphate <=> myo-Inositol. 1D-myo-Inositol 3-phosphate + H2O <=> myo-Inositol + Orthophosphate (R01187, EC 3.1.3.25). Catalysed by myo-inositol-1(or 4)-monophosphatase: suhB (RIN69_16770).
  myo-Inositol <=> 2,4,6/3,5-Pentahydroxycyclohexanone. myo-Inositol + NAD+ <=> 2,4,6/3,5-Pentahydroxycyclohexanone + NADH + H+ (R01183, EC 1.1.1.18). Catalysed by myo-inositol 2-dehydrogenase / D-chiro-inositol 1-dehydrogenase: RIN69_01265.
  Starch <=> D-Glucose 1-phosphate. Starch + Orthophosphate <=> Amylose + D-Glucose 1-phosphate (R02111, EC 2.4.1.1). Catalysed by glycogen phosphorylase: glgP (RIN69_01465), malP (RIN69_01495); 4-alpha-glucanotransferase: malQ (RIN69_01500).
  Starch <=> Maltose + Dextrin. Starch <=> Dextrin + Maltose (R02112, EC 3.2.1.1). Catalysed by alpha-amylase: amyA (RIN69_13660), RIN69_17630.
  Maltodextrin <=> Maltose. Maltodextrin + H2O <=> Maltose (R11262, EC 3.2.1.1). Catalysed by alpha-amylase: amyA, RIN69_17630.
  alpha,alpha-Trehalose <=> D-Glucose. alpha,alpha-Trehalose + H2O <=> 2 D-Glucose (R00010, EC 3.2.1.28). Catalysed by alpha,alpha-trehalase: treA (RIN69_09810).
  L-Homoserine <=> O-Succinyl-L-homoserine. Succinyl-CoA + L-Homoserine <=> CoA + O-Succinyl-L-homoserine (R01777, EC 2.3.1.46). Catalysed by homoserine O-succinyltransferase/O-acetyltransferase: metA (RIN69_20855).
  O-Succinyl-L-homoserine <=> Succinate + L-Cystathionine. O-Succinyl-L-homoserine + L-Cysteine <=> L-Cystathionine + Succinate (R03260, EC 2.5.1.48). Catalysed by cystathionine gamma-synthase: metB (RIN69_21615).
  Succinate <=> Fumarate. Succinate + NAD+ <=> Fumarate + NADH + H+ (R00402, EC 1.3.1.6). Catalysed by fumarate reductase (NADH): RIN69_06465.
  Succinate <=> Succinyl-CoA. ATP + Succinate + CoA <=> ADP + Orthophosphate + Succinyl-CoA (R00405, EC 6.2.1.5). Catalysed by succinyl-CoA synthetase alpha subunit: sucD (RIN69_07135); succinyl-CoA synthetase beta subunit: sucC (RIN69_07130).
  Succinate <=> Fumarate. Quinone + Succinate <=> Hydroquinone + Fumarate (R02164, EC 1.3.5.1). Catalysed by succinate dehydrogenase flavoprotein subunit: sdhA (RIN69_07110); succinate dehydrogenase iron-sulfur subunit: RIN69_07115; succinate dehydrogenase cytochrome b subunit: sdhC (RIN69_07100); succinate dehydrogenase membrane anchor subunit: sdhD (RIN69_07105).
  L-Threonine <=> Glycine. L-Threonine <=> Glycine + Acetaldehyde (R00751, EC 4.1.2.48). Catalysed by threonine aldolase: ltaE (RIN69_08140).
  L-Threonine <=> 2-Oxobutanoate. L-Threonine <=> 2-Oxobutanoate + Ammonia (R00996, EC 4.3.1.19). Catalysed by threonine dehydratase: ilvA.
  Penicillin <=> Penicilloic acid. Penicillin + H2O <=> Penicilloic acid (R06363, EC 3.5.2.6). Catalysed by beta-lactamase class A: bla (RIN69_11210).
  Fe-coproporphyrin III <=> Coproporphyrin III. Fe-coproporphyrin III + 2 H+ <=> Coproporphyrin III + Fe2+ (R11329, EC 4.99.1.9). Catalysed by protoporphyrin/coproporphyrin ferrochelatase: hemH.
  Aminofructose 6-phosphate <=> Iminoerythrose 4-phosphate. Aminofructose 6-phosphate + D-Ribose 5-phosphate <=> Iminoerythrose 4-phosphate + Sedoheptulose 7-phosphate (R06590, EC 2.2.1.1). Catalysed by transketolase: tkt.
  AMP <=> ADP. ATP + AMP <=> 2 ADP (R00127, EC 2.7.4.3). Catalysed by adenylate kinase: adk (RIN69_05835).
  IMP <=> 1-(5'-Phosphoribosyl)-5-formamido-4-imidazolecarboxamide. IMP + H2O <=> 1-(5'-Phosphoribosyl)-5-formamido-4-imidazolecarboxamide (R01127, EC 3.5.4.10). Catalysed by phosphoribosylaminoimidazolecarboxamide formyltransferase / IMP cyclohydrolase: purH (RIN69_20880).
  IMP <=> Xanthosine 5'-phosphate. IMP + NAD+ + H2O <=> Xanthosine 5'-phosphate + NADH + H+ (R01130, EC 1.1.1.205). Catalysed by IMP dehydrogenase: guaB (RIN69_16675).
  Xanthosine 5'-phosphate <=> Xanthine. Xanthosine 5'-phosphate + Diphosphate <=> Xanthine + 5-Phospho-alpha-D-ribose 1-diphosphate (R02142, EC 2.4.2.22, 2.4.2.8). Catalysed by hypoxanthine phosphoribosyltransferase: hpt (RIN69_04395); xanthine phosphoribosyltransferase: gpt (RIN69_05015).
  Xanthosine 5'-phosphate <=> Xanthosine. Xanthosine 5'-phosphate + H2O <=> Xanthosine + Orthophosphate (R02719, EC 3.1.3.5). Catalysed by 5'-nucleotidase: RIN69_06885; 5'/3'-nucleotidase: surE (RIN69_17705); 5'-nucleotidase / UDP-sugar diphosphatase: ushA (RIN69_05860).
  Xanthosine <=> Xanthine. Xanthosine + Orthophosphate <=> Xanthine + alpha-D-Ribose 1-phosphate (R02297, EC 2.4.2.1). Catalysed by purine-nucleoside phosphorylase: deoD (RIN69_03345); purine/pyrimidine-nucleoside phosphorylase: ppnP (RIN69_05395).
  L-Asparagine <=> L-Aspartate. L-Asparagine + H2O <=> L-Aspartate + Ammonia (R00485, EC 3.5.1.1). Catalysed by L-asparaginase: ansA (RIN69_12755); L-asparaginase / beta-aspartyl-peptidase: RIN69_07975.
  Sulfate <=> Adenylyl sulfate. ATP + Sulfate <=> Diphosphate + Adenylyl sulfate (R00529, EC 2.7.7.4). Catalysed by sulfate adenylyltransferase subunit 1: cysN (RIN69_17755); sulfate adenylyltransferase subunit 2: cysD (RIN69_17760).
  L-Asparagine <=> L-Aspartate. ATP + L-Aspartate + L-Glutamine + H2O <=> AMP + Diphosphate + L-Asparagine + L-Glutamate (R00578, EC 6.3.5.4). Catalysed by asparagine synthase (glutamine-hydrolysing): asnB (RIN69_06880).
  N-Acetylornithine <=> L-Ornithine. N-Acetylornithine + H2O <=> Acetate + L-Ornithine (R00669, EC 3.5.1.16). Catalysed by acetylornithine deacetylase: argE (RIN69_21595).
  Ethanol <=> Acetaldehyde. Ethanol + NADP+ <=> Acetaldehyde + NADPH + H+ (R00746, EC 1.1.1.2). Catalysed by alcohol/geraniol dehydrogenase (NADP+): RIN69_01140; alcohol dehydrogenase (NADP+): RIN69_14315, RIN69_20600.
  Ethanol <=> Acetaldehyde. Ethanol + NAD+ <=> Acetaldehyde + NADH + H+ (R00754, EC 1.1.1.1). Catalysed by S-(hydroxymethyl)glutathione dehydrogenase / alcohol dehydrogenase: RIN69_15085; acetaldehyde dehydrogenase / alcohol dehydrogenase: adhE (RIN69_12675).
  5-Phosphoribosylamine <=> 5-Phospho-alpha-D-ribose 1-diphosphate. 5-Phosphoribosylamine + Diphosphate + L-Glutamate <=> L-Glutamine + 5-Phospho-alpha-D-ribose 1-diphosphate + H2O (R01072, EC 2.4.2.14). Catalysed by amidophosphoribosyltransferase: purF (RIN69_15670).
  L-Leucine <=> 4-Methyl-2-oxopentanoate. L-Leucine + 2-Oxoglutarate <=> 4-Methyl-2-oxopentanoate + L-Glutamate (R01090, EC 2.6.1.42). Catalysed by branched-chain amino acid aminotransferase: ilvE.
  alpha-D-Glucose <=> beta-D-Glucose (R01602, EC 5.1.3.3). Catalysed by aldose 1-epimerase: galM (RIN69_07420).
  beta-D-Glucose <=> beta-D-Glucose 6-phosphate. ATP + beta-D-Glucose <=> ADP + beta-D-Glucose 6-phosphate (R01600, EC 2.7.1.2). Catalysed by glucokinase: glk.
  Apo-[acyl-carrier protein] <=> Acyl-carrier protein. CoA + Apo-[acyl-carrier protein] <=> Adenosine 3',5'-bisphosphate + Acyl-carrier protein (R01625, EC 2.7.8.7). Catalysed by holo-[acyl-carrier protein] synthase: acpS (RIN69_08835), acpS (RIN69_16855); enterobactin synthetase component D / holo-[acyl-carrier protein] synthase: RIN69_15320.
  alpha-D-Glucose <=> alpha-D-Glucose 6-phosphate. ATP + alpha-D-Glucose <=> ADP + alpha-D-Glucose 6-phosphate (R01786, EC 2.7.1.2). Catalysed by glucokinase: glk.
  (S)-3-Hydroxybutanoyl-CoA <=> Acetoacetyl-CoA. (S)-3-Hydroxybutanoyl-CoA + NAD+ <=> Acetoacetyl-CoA + NADH + H+ (R01975, EC 1.1.1.35). Catalysed by 3-hydroxyacyl-CoA dehydrogenase / enoyl-CoA hydratase / 3-hydroxybutyryl-CoA epimerase: fadJ (RIN69_15825); 3-hydroxyacyl-CoA dehydrogenase / enoyl-CoA hydratase / 3-hydroxybutyryl-CoA epimerase / enoyl-CoA isomerase: fadB (RIN69_21125).
  N-Acetylornithine <=> N-Acetyl-L-glutamate 5-semialdehyde. N-Acetylornithine + 2-Oxoglutarate <=> N-Acetyl-L-glutamate 5-semialdehyde + L-Glutamate (R02283, EC 2.6.1.11). Catalysed by acetylornithine/N-succinyldiaminopimelate aminotransferase: RIN69_01735.
  Prunasin <=> Mandelonitrile. Prunasin + H2O <=> Mandelonitrile + D-Glucose (R02558, EC 3.2.1.21). Catalysed by beta-glucosidase: bglX.
  Prunasin <=> Amygdalin. Prunasin + D-Glucose <=> Amygdalin + H2O (R02985, EC 3.2.1.21). Catalysed by beta-glucosidase: bglX.
  (S)-3-Hydroxybutanoyl-CoA <=> Crotonoyl-CoA. (S)-3-Hydroxybutanoyl-CoA <=> Crotonoyl-CoA + H2O (R03026, EC 4.2.1.17). Catalysed by 3-hydroxyacyl-CoA dehydrogenase / enoyl-CoA hydratase / 3-hydroxybutyryl-CoA epimerase: fadJ; 3-hydroxyacyl-CoA dehydrogenase / enoyl-CoA hydratase / 3-hydroxybutyryl-CoA epimerase / enoyl-CoA isomerase: fadB.
  (S,S)-Butane-2,3-diol <=> (S)-Acetoin. (S,S)-Butane-2,3-diol + NAD+ <=> (S)-Acetoin + NADH + H+ (R03707, EC 1.1.1.76). Catalysed by meso-butanediol dehydrogenase / (S,S)-butanediol dehydrogenase / diacetyl reductase: RIN69_09000.
  5-Phosphoribosylamine <=> 5'-Phosphoribosylglycinamide. ATP + 5-Phosphoribosylamine + Glycine <=> ADP + Orthophosphate + 5'-Phosphoribosylglycinamide (R04144, EC 6.3.4.13). Catalysed by phosphoribosylamine---glycine ligase: purD (RIN69_20885).
  5'-Phosphoribosylglycinamide <=> 5'-Phosphoribosyl-N-formylglycinamide. 10-Formyltetrahydrofolate + 5'-Phosphoribosylglycinamide <=> Tetrahydrofolate + 5'-Phosphoribosyl-N-formylglycinamide (R04325, EC 2.1.2.2). Catalysed by phosphoribosylglycinamide formyltransferase 1: purN (RIN69_16565).
  5'-Phosphoribosyl-N-formylglycinamide <=> 2-(Formamido)-N1-(5'-phosphoribosyl)acetamidine. ATP + 5'-Phosphoribosyl-N-formylglycinamide + L-Glutamine + H2O <=> ADP + Orthophosphate + 2-(Formamido)-N1-(5'-phosphoribosyl)acetamidine + L-Glutamate (R04463, EC 6.3.5.3). Catalysed by phosphoribosylformylglycinamidine synthase: purL (RIN69_16825).
  2-(Formamido)-N1-(5'-phosphoribosyl)acetamidine <=> Aminoimidazole ribotide. ATP + 2-(Formamido)-N1-(5'-phosphoribosyl)acetamidine <=> ADP + Orthophosphate + Aminoimidazole ribotide (R04208, EC 6.3.3.1). Catalysed by phosphoribosylformylglycinamidine cyclo-ligase: purM (RIN69_16560).
  Aminoimidazole ribotide <=> 5-Carboxyamino-1-(5-phospho-D-ribosyl)imidazole. ATP + Aminoimidazole ribotide + HCO3- <=> ADP + Orthophosphate + 5-Carboxyamino-1-(5-phospho-D-ribosyl)imidazole (R07404, EC 6.3.4.18). Catalysed by 5-(carboxyamino)imidazole ribonucleotide synthase: purK (RIN69_05940).
  5-Carboxyamino-1-(5-phospho-D-ribosyl)imidazole <=> 1-(5-Phospho-D-ribosyl)-5-amino-4-imidazolecarboxylate (R07405, EC 5.4.99.18). Catalysed by 5-(carboxyamino)imidazole ribonucleotide mutase: purE (RIN69_05945).
  1-(5-Phospho-D-ribosyl)-5-amino-4-imidazolecarboxylate <=> 1-(5'-Phosphoribosyl)-5-amino-4-(N-succinocarboxamide)-imidazole. ATP + 1-(5-Phospho-D-ribosyl)-5-amino-4-imidazolecarboxylate + L-Aspartate <=> ADP + Orthophosphate + 1-(5'-Phosphoribosyl)-5-amino-4-(N-succinocarboxamide)-imidazole (R04591, EC 6.3.2.6). Catalysed by phosphoribosylaminoimidazole-succinocarboxamide synthase: RIN69_16495.
  1-(5'-Phosphoribosyl)-5-amino-4-(N-succinocarboxamide)-imidazole <=> 1-(5'-Phosphoribosyl)-5-amino-4-imidazolecarboxamide. 1-(5'-Phosphoribosyl)-5-amino-4-(N-succinocarboxamide)-imidazole <=> Fumarate + 1-(5'-Phosphoribosyl)-5-amino-4-imidazolecarboxamide (R04559, EC 4.3.2.2). Catalysed by adenylosuccinate lyase: purB (RIN69_09620).
  1-(5'-Phosphoribosyl)-5-amino-4-imidazolecarboxamide <=> 1-(5'-Phosphoribosyl)-5-formamido-4-imidazolecarboxamide. 10-Formyltetrahydrofolate + 1-(5'-Phosphoribosyl)-5-amino-4-imidazolecarboxamide <=> Tetrahydrofolate + 1-(5'-Phosphoribosyl)-5-formamido-4-imidazolecarboxamide (R04560, EC 2.1.2.3). Catalysed by phosphoribosylaminoimidazolecarboxamide formyltransferase / IMP cyclohydrolase: purH.
  5'-Phosphoribosylglycinamide <=> 5'-Phosphoribosyl-N-formylglycinamide. Formate + ATP + 5'-Phosphoribosylglycinamide <=> ADP + Orthophosphate + 5'-Phosphoribosyl-N-formylglycinamide (R06974, EC 6.3.1.21). Catalysed by phosphoribosylglycinamide formyltransferase 2: purT (RIN69_13245).
  (2S,3S)-3-Hydroxy-2-methylbutanoyl-CoA <=> 2-Methylacetoacetyl-CoA. (2S,3S)-3-Hydroxy-2-methylbutanoyl-CoA + NAD+ <=> 2-Methylacetoacetyl-CoA + NADH + H+ (R04203, EC 1.1.1.35). Catalysed by 3-hydroxyacyl-CoA dehydrogenase / enoyl-CoA hydratase / 3-hydroxybutyryl-CoA epimerase: fadJ; 3-hydroxyacyl-CoA dehydrogenase / enoyl-CoA hydratase / 3-hydroxybutyryl-CoA epimerase / enoyl-CoA isomerase: fadB.
  (2S,3S)-3-Hydroxy-2-methylbutanoyl-CoA <=> 2-Methylbut-2-enoyl-CoA. (2S,3S)-3-Hydroxy-2-methylbutanoyl-CoA <=> 2-Methylbut-2-enoyl-CoA + H2O (R04204, EC 4.2.1.17). Catalysed by 3-hydroxyacyl-CoA dehydrogenase / enoyl-CoA hydratase / 3-hydroxybutyryl-CoA epimerase: fadJ; 3-hydroxyacyl-CoA dehydrogenase / enoyl-CoA hydratase / 3-hydroxybutyryl-CoA epimerase / enoyl-CoA isomerase: fadB.
  2-Octaprenyl-6-methoxy-1,4-benzoquinone <=> 2-Octaprenyl-3-methyl-6-methoxy-1,4-benzoquinone. 2-Octaprenyl-6-methoxy-1,4-benzoquinone + S-Adenosyl-L-methionine <=> 2-Octaprenyl-3-methyl-6-methoxy-1,4-benzoquinone + S-Adenosyl-L-homocysteine (R04990). Catalysed by demethylmenaquinone methyltransferase / 2-methoxy-6-polyprenyl-1,4-benzoquinol methylase: ubiE.
  2-Octaprenyl-3-methyl-5-hydroxy-6-methoxy-1,4-benzoquinone <=> Ubiquinone-8. 2-Octaprenyl-3-methyl-5-hydroxy-6-methoxy-1,4-benzoquinone + S-Adenosyl-L-methionine <=> Ubiquinone-8 + S-Adenosyl-L-homocysteine (R05614, EC 2.1.1.64). Catalysed by 2-polyprenyl-6-hydroxyphenyl methylase / 3-demethylubiquinone-9 3-methyltransferase: ubiG.
  meso-2,3-Butanediol <=> (R)-Acetoin. meso-2,3-Butanediol + NAD+ <=> (R)-Acetoin + NADH + H+ (R10505, EC 1.1.1.-). Catalysed by meso-butanediol dehydrogenase / (S,S)-butanediol dehydrogenase / diacetyl reductase: RIN69_09000.
  Links Sinigrin and Sinigrin-6-phosphate. Sinigrin + Protein N(pi)-phospho-L-histidine <=> Sinigrin-6-phosphate + Protein histidine (R13791, EC 2.7.1.-). Catalysed by beta-glucoside PTS system EIICBA component: bglF (RIN69_12120), RIN69_14575.
  UDP-glucose <=> D-Glucose 1-phosphate. UTP + D-Glucose 1-phosphate <=> Diphosphate + UDP-glucose (R00289, EC 2.7.7.9). Catalysed by UTP--glucose-1-phosphate uridylyltransferase: galU (RIN69_12700), galF (RIN69_14805).
  D-Fructose <=> D-Fructose 6-phosphate. ATP + D-Fructose <=> ADP + D-Fructose 6-phosphate (R00760, EC 2.7.1.4). Catalysed by fructokinase: RIN69_00760, mak (RIN69_05405).
  Sucrose <=> D-Fructose. Sucrose + H2O <=> D-Fructose + D-Glucose (R00801, EC 3.2.1.26). Catalysed by beta-fructofuranosidase: RIN69_00775, RIN69_08985.
  UDP-glucose <=> alpha,alpha'-Trehalose 6-phosphate. UDP-glucose + alpha-D-Glucose 6-phosphate <=> UDP + alpha,alpha'-Trehalose 6-phosphate (R02737, EC 2.4.1.15). Catalysed by trehalose 6-phosphate synthase: otsA (RIN69_13475).
  alpha,alpha'-Trehalose 6-phosphate <=> alpha,alpha-Trehalose. alpha,alpha'-Trehalose 6-phosphate + H2O <=> alpha,alpha-Trehalose + Orthophosphate (R02778, EC 3.1.3.12). Catalysed by trehalose 6-phosphate phosphatase: otsB (RIN69_13480).
  Enzyme N6-(dihydrolipoyl)lysine + NAD+ <=> Enzyme N6-(lipoyl)lysine + NADH + H+ (R07618, EC 1.8.1.4). Catalysed by dihydrolipoyl dehydrogenase: lpdA.
  Sinigrin-6-phosphate + H2O <=> Allyl isothiocyanate + Sulfate + D-Glucose 6-phosphate (R13792, EC 3.2.1.86). Catalysed by 6-phospho-beta-glucosidase: RIN69_06635, RIN69_06640, RIN69_09900, RIN69_11840, ascB (RIN69_12125), RIN69_14580, RIN69_17275, RIN69_18135.

[Other genes on the map]
  glpE (RIN69_01475): thiosulfate sulfurtransferase GlpE [K02439; EC 2.8.1.1]
  plsX (RIN69_09420): phosphate acyltransferase PlsX [K03621; EC 2.3.1.274]
  aguB (RIN69_06175): N-carbamoylputrescine amidase [K12251; EC 3.5.1.53]
  RIN69_02660: SCP2 domain-containing protein [K24843]

[Modules complete in this genome]
  Valine/isoleucine biosynthesis, pyruvate => valine / 2-oxobutanoate => isoleucine (M00019)
  Cysteine biosynthesis, serine => cysteine (M00021)
  Shikimate pathway, phosphoenolpyruvate + erythrose-4P => chorismate (M00022)
  Phenylalanine biosynthesis, chorismate => phenylpyruvate => phenylalanine (M00024)
  Riboflavin biosynthesis, plants and bacteria, GTP => riboflavin/FMN/FAD (M00125)
  C10-C20 isoprenoid biosynthesis, bacteria (M00364)
  Histidine biosynthesis, PRPP => histidine (M00026)
  Glyoxylate cycle (M00012)
  Ubiquinone biosynthesis, prokaryotes, chorismate (+ polyprenyl-PP) => ubiquinol (M00117)
  Pantothenate biosynthesis, valine/L-aspartate => pantothenate (M00119)
  Threonine biosynthesis, aspartate => homoserine => threonine (M00018)
  Heme biosynthesis, plants and bacteria, glutamate => heme (M00121)
  C5 isoprenoid biosynthesis, non-mevalonate pathway (M00096)
  Leucine biosynthesis, 2-oxoisovalerate => 2-oxoisocaproate (M00432)
  Siroheme biosynthesis, glutamyl-tRNA => siroheme (M00846)
  Aerobactin biosynthesis, lysine => aerobactin (M00918)
  Ubiquinone biosynthesis, O2-independent, prokaryotes, chorismate (+ polyprenyl-PP) => ubiquinol (M00989)
